AGORA2 Mycobacterium abscessus 4S 0206: Urea cycle
Organism: Mycobacterium abscessus 4S 0206
6 reactions and 11 genes.
Reactions are grouped by the subsystem they have in other AGORA2 strains.

1. N-acetylglutamate synthase, EC 2.3.1.1
   Acetyl-CoA + L-glutamate -> N-acetyl-L-glutamate(2-) + CoA + H+  (cytoplasm)
   Genes: 1001723.3.1508_19_1.peg or 1001723.3.1508_19_1.peg or 1001723.3.2771_1.peg
   MetaNetX MNXR30582

2. Acetylornithine deacetylase, reversible, EC 3.5.1.14, 3.5.1.16
   N(2)-acetyl-L-ornithine + H2O <-> Acetate + Ornithine  (cytoplasm)
   Genes: 1001723.3.1506_8.peg or 1001723.3.1565_8.peg or 1001723.3.3747_8.peg or 1001723.3.4031_14.peg or 1001723.3.89_14.peg or 1001723.3.907_8.peg
   MetaNetX MNXR30607

3. ornithine carbamoyltransferase, EC 2.1.3.3
   Carbamoyl phosphate + Ornithine <-> L-citrulline + H+ + phosphate  (cytoplasm)
   Genes: 1001723.3.1505_21.peg
   MetaNetX MNXR51003

4. Ornithine Decarboxylase, EC 4.1.1.17
   H+ + Ornithine -> CO2 + Putrescine  (cytoplasm)
   Genes: HJ80_RS16220
   Rhea 22967; KEGG R00670; MetaNetX MNXR102209

5. N-acetyl-g-glutamyl-phosphate reductase, EC 1.2.1.38
   2-acetamido-5-oxopentanoate + NADP+ + phosphate <-> N-acetyl-L-gamma-glutamyl phosphate(3-) + H+ + NADPH  (cytoplasm)
   Genes: 1001723.3.1507_5.peg
   MetaNetX MNXR571

6. L-Glutamate 5-Semialdehyde Dehydratase (Spontaneous)
   L-Glutamate 5-semialdehyde -> 1-Pyrroline-5-carboxylate + H2O + H+  (cytoplasm)
   Rhea 28237; KEGG R03314; MetaNetX MNXR99897